# Glycerophospholipid metabolism - Paenibacillus sp. FSL H7-0737
KEGG pathway paej00564
Organism: Paenibacillus sp. FSL H7-0737 (Prokaryotes > Bacteria > Bacilli > Paenibacillus)
Projected from a reference pathway through KEGG orthologs, so not all of it need apply to this organism.
Class: Metabolism > Lipid metabolism

Phosphatidylethanolamine (PE) biosynthesis, PA => PS => PE (module M00093, complete in this genome)
(1) Phosphatidate => CDP-diacylglycerol. CTP + Phosphatidate <=> Diphosphate + CDP-diacylglycerol (R01799, EC 2.7.7.41). Catalysed by phosphatidate cytidylyltransferase: H70737_29670, H70737_18640.
(2) CDP-diacylglycerol => Phosphatidylserine. CDP-diacylglycerol + L-Serine <=> CMP + Phosphatidylserine (R01800, EC 2.7.8.8). Catalysed by CDP-diacylglycerol---serine O-phosphatidyltransferase: H70737_27695, H70737_08795.
(3) Phosphatidylserine => Phosphatidylethanolamine. Phosphatidylserine <=> Phosphatidylethanolamine + CO2 (R02055, EC 4.1.1.65). Catalysed by phosphatidylserine decarboxylase: H70737_25275.

Further reactions
  1,2-Diacyl-sn-glycerol => Phosphatidate. ATP + 1,2-Diacyl-sn-glycerol <=> ADP + Phosphatidate (R02240, EC 2.7.1.107). Catalysed by diacylglycerol kinase (ATP): H70737_03480.
  sn-Glycero-3-phosphocholine => sn-Glycerol 3-phosphate + Choline. sn-Glycero-3-phosphocholine + H2O <=> Choline + sn-Glycerol 3-phosphate (R01030, EC 3.1.4.46). Catalysed by glycerophosphoryl diester phosphodiesterase: H70737_05495, H70737_27795, H70737_10125, H70737_14785.
  sn-Glycerol 3-phosphate <=> Glycerone phosphate. sn-Glycerol 3-phosphate + NAD+ <=> Glycerone phosphate + NADH + H+ (R00842, EC 1.1.1.94). Catalysed by glycerol-3-phosphate dehydrogenase (NAD(P)+): gpsA (H70737_21205).
  1-Acyl-sn-glycerol 3-phosphate => Phosphatidate. Phosphatidate + CoA <=> 1-Acyl-sn-glycerol 3-phosphate + Acyl-CoA (R02241, EC 2.3.1.51). Catalysed by 1-acyl-sn-glycerol-3-phosphate acyltransferase: H70737_21225.
  sn-Glycerol 1-phosphate => Heptaprenylglyceryl phosphate. sn-Glycerol 1-phosphate + all-trans-Heptaprenyl diphosphate <=> Heptaprenylglyceryl phosphate + Diphosphate (R12699, EC 2.5.1.-). Catalysed by heptaprenylglyceryl phosphate synthase: H70737_27790.
  Heptaprenylglycerol => Diacetylheptaprenylglycerol. Heptaprenylglycerol + 2 Acetyl-CoA <=> Diacetylheptaprenylglycerol + 2 CoA (R12701, EC 2.3.1.-). Catalysed by heptaprenylglycerol acetyltransferase: H70737_00820.
  sn-Glycerol 3-phosphate <=> Glycerone phosphate. sn-Glycerol 3-phosphate + NADP+ <=> Glycerone phosphate + NADPH + H+ (R00844, EC 1.1.1.94). Catalysed by glycerol-3-phosphate dehydrogenase (NAD(P)+): gpsA.
  sn-Glycerol 3-phosphate => 1-Acyl-sn-glycerol 3-phosphate. Acyl phosphate + sn-Glycerol 3-phosphate <=> 1-Acyl-sn-glycerol 3-phosphate + Orthophosphate (R12241, EC 2.3.1.275). Catalysed by acyl phosphate:glycerol-3-phosphate acyltransferase: H70737_17695, H70737_21210.
  sn-Glycero-3-phosphoethanolamine => Ethanolamine + sn-Glycerol 3-phosphate. sn-Glycero-3-phosphoethanolamine + H2O <=> Ethanolamine + sn-Glycerol 3-phosphate (R01470, EC 3.1.4.46). Catalysed by glycerophosphoryl diester phosphodiesterase: H70737_05495, H70737_27795, H70737_10125, H70737_14785.
  CDP-diacylglycerol => Phosphatidylglycerophosphate. CDP-diacylglycerol + sn-Glycerol 3-phosphate <=> CMP + Phosphatidylglycerophosphate (R01801, EC 2.7.8.5). Catalysed by CDP-diacylglycerol---glycerol-3-phosphate 3-phosphatidyltransferase: H70737_18460, H70737_13655.
  CDP-diacylglycerol + Phosphatidylglycerol => Cardiolipin. Phosphatidylglycerol + CDP-diacylglycerol <=> Cardiolipin + CMP (R02030, EC 2.7.8.41). Catalysed by cardiolipin synthase (CMP-forming): H70737_19235.
  Phosphatidylglycerol => Cardiolipin. 2 Phosphatidylglycerol <=> Cardiolipin + Glycerol (R07390, EC 2.7.8.-). Catalysed by cardiolipin synthase A/B: H70737_10705, H70737_05025, H70737_28575.

Modules complete in this genome
  Phosphatidylethanolamine (PE) biosynthesis, PA => PS => PE (M00093)
